One subsystem of kegg_model (ArnaudBelcour/kegg2bipartitegraph), a genome-scale metabolic model of an organism or community that the file does not name: 4 reactions and 7 genes.

reaction | equation | compartment | EC | gene rule | PMID
isopentenyl-diphosphate Delta3-Delta2-isomerase | Isopentenyl diphosphate → Dimethylallyl diphosphate | cytosol | - | K01823 | -
dimethylallyl-diphosphate:isopentenyl-diphosphate dimethylallyltranstransferase | Dimethylallyl diphosphate + Isopentenyl diphosphate → Diphosphate + Geranyl diphosphate | cytosol | - | K00787 or K00795 or K00804 or K13787 or K13789 or K14066 | -
geranyl-diphosphate:isopentenyl-diphosphate geranyltrans-transferase | Geranyl diphosphate + Isopentenyl diphosphate → Diphosphate + trans,trans-Farnesyl diphosphate | cytosol | - | K00787 or K00795 or K00804 or K13787 or K13789 | -
trans,trans-farnesyl-diphosphate:isopentenyl-diphosphate farnesyltranstransferase | trans,trans-Farnesyl diphosphate + Isopentenyl diphosphate → Diphosphate + Geranylgeranyl diphosphate | cytosol | - | K00804 or K13787 or K13789 | -

Genes: K00787, K00795, K00804, K13787, K13789, K14066, K01823

Subsystem: C10-C20 isoprenoid biosynthesis, plants